Lactobacillus casei strain Lbs2 (Tjmoutinho/Lactobacillus), a genome-scale metabolic model of Lacticaseibacillus casei: subsystems with one or two reactions
The model file names no subsystems; reactions are grouped by the subsystem or pathway that their identifiers have in BiGG, VMH, KEGG or MetaCyc, so a group may be only a fragment of its pathway.

Limonene and pinene degradation
- H2O + NAD + trans-2-Methyl-5-isopropylhexa-2,5-dienal <-> NADH + 2 H+ + trans-2-Methyl-5-isopropylhexa-2,5-dienoic acid in the cytosol. trans-2-Methyl-5-isopropylhexa-2,5-dienal dehydrogenase (EC 1.2.1.-), encoded by 1582__SBML_DOT!SBML_DOT__peg_._2322.
- H2O + NAD + cis-2-Methyl-5-isopropylhexa-2,5-dienal <-> NADH + 2 H+ + cis-2-Methyl-5-isopropylhexa-2,5-dienoic acid in the cytosol. cis-2-Methyl-5-isopropylhexa-2,5-dienal dehydrogenase (EC 1.2.1.-), encoded by 1582__SBML_DOT!SBML_DOT__peg_._2322.

S-adenosyl-L-methionine cycle I
- S-Ribosylhomocysteine -> Homocysteine + 4-5-dihydroxy-2-3-pentanedione in the cytosol. S-ribosylhomocysteine lyase (EC 4.4.1.21), encoded by 1582__SBML_DOT!SBML_DOT__peg_._2968.

superpathway of purines degradation in plants
- H2O + H+ + Guanosine <-> NH3 + Xanthosine in the cytosol. Guanosine aminohydrolase (EC 3.5.4.15), encoded by 1582__SBML_DOT!SBML_DOT__peg_._2263.

homospermidine biosynthesis
- Putrescine + Spermidine <-> 1,3-Propanediamine + Homospermidine in the cytosol. Spermidine:putrescine 4-aminobutyltransferase (propane-1,3-diamine-forming) (EC 2.5.1.44, 2.5.1.45), encoded by 1582__SBML_DOT!SBML_DOT__peg_._3594.

glycerol-3-phosphate to cytochrome bo oxidase electron transfer
- Glycerol-3-phosphate + Ubiquinone-8 -> Glycerone-phosphate + Ubiquinol-8 in the cytosol. sn-glycerol 3-phosphate:ubiquinone-8 oxidoreductase (EC 1.1.5.3, 1.1.99.5), encoded by 1582__SBML_DOT!SBML_DOT__peg_._1542.
- Glycerol-3-phosphate + 2-Demethylmenaquinone 8 -> Glycerone-phosphate + 2-Demethylmenaquinol 8 in the cytosol. anaerobic glycerol-3-phosphate dehydrogenase (EC 1.1.5.3, 1.1.99.5), encoded by 1582__SBML_DOT!SBML_DOT__peg_._1542.

superpathway of (Kdo)2-lipid A biosynthesis
- D-Arabinose5-phosphate <-> D-Ribulose5-phosphate in the cytosol. D-arabinose-5-phosphate aldose-ketose-isomerase (EC 5.3.1.13), encoded by 1582__SBML_DOT!SBML_DOT__peg_._2201.

(aminomethyl)phosphonate degradation
- H2O + PPi -> 2 Phosphate + H+ in the cytosol. diphosphate phosphohydrolase (EC 3.6.1.1), encoded by (1582__SBML_DOT!SBML_DOT__peg_._1620 or 1582__SBML_DOT!SBML_DOT__peg_._2266 or 1582__SBML_DOT!SBML_DOT__peg_._2270) or 1582__SBML_DOT!SBML_DOT__peg_._803.

Lipopolysaccharide biosynthesis
- H2O + Phosphoenolpyruvate + D-Arabinose5-phosphate -> Phosphate + 3-Deoxy-D-manno-octulosonate8-phosphate in the cytosol. phosphoenolpyruvate:D-arabinose-5-phosphate C-(1-carboxyvinyl)transferase (phosphate-hydrolysing, 2-carboxy-2-oxoethyl-forming) (EC 2.5.1.55, 4.1.2.16), encoded by 1582__SBML_DOT!SBML_DOT__peg_._3191.
- CTP + KDO -> PPi + H+ + CMP-KDO in the cytosol. CTP:3-deoxy-D-manno-octulosonate cytidylyltransferase (EC 2.7.7.38), encoded by 1582__SBML_DOT!SBML_DOT__peg_._3149.

Tropane, piperidine and pyridine alkaloid biosynthesis
- 2 Putrescine <-> NH3 + Homospermidine in the cytosol. Putrescine:putrescine 4-aminobutyltransferase (ammonia-forming) (EC 2.5.1.44), encoded by 1582__SBML_DOT!SBML_DOT__peg_._3594.

Phosphonate and phosphinate metabolism
- CTP + Ciliatine <-> PPi + H+ + CMPciliatine in the cytosol. CTP:ethanolamine-phosphate cytidylyltransferase (EC 2.7.7.14), encoded by 1582__SBML_DOT!SBML_DOT__peg_._2913.

2-deoxy-D-glucose 6-phosphate degradation
- NAD + 2-Deoxy-D-gluconate <-> NADH + H+ + 3-Dehydro-2-deoxy-D-gluconate in the cytosol. 2-deoxy-D-gluconate 3-dehydrogenase (EC 1.1.1.125), encoded by 1582__SBML_DOT!SBML_DOT__peg_._2200.

pyruvate fermentation to opines
- H2O + NAD + beta-Alanopine <-> NADH + Pyruvate + H+ + beta-Alanine in the cytosol. N-(D-1-carboxyethyl)-beta-alanine:NAD+ oxidoreductase (beta-alanine-forming) (EC 1.5.1.26), encoded by 1582__SBML_DOT!SBML_DOT__peg_._744 or 1582__SBML_DOT!SBML_DOT__peg_._746.

Methane metabolism
- H2O + D-fructose-1,6-bisphosphate -> Phosphate + D-fructose-6-phosphate in the cytosol. D-Fructose-1,6-bisphosphate 1-phosphohydrolase (EC 3.1.3.11), encoded by 1582__SBML_DOT!SBML_DOT__peg_._468.
- D-fructose-1,6-bisphosphate <-> Glycerone-phosphate + Glyceraldehyde3-phosphate in the cytosol. D-fructose-1,6-bisphosphate D-glyceraldehyde-3-phosphate-lyase (glycerone-phosphate-forming) (EC 4.1.2.13), encoded by 1582__SBML_DOT!SBML_DOT__peg_._3349.

Steroid biosynthesis
- S-Adenosyl-L-methionine + Cycloartenol <-> S-Adenosyl-homocysteine + H+ + 24-Methylenecycloartanol in the cytosol. rxn07312 (EC 2.1.1.41), encoded by 1582__SBML_DOT!SBML_DOT__peg_._743 or 1582__SBML_DOT!SBML_DOT__peg_._747.
- S-Adenosyl-L-methionine + Zymosterol <-> S-Adenosyl-homocysteine + H+ + Fecosterol in the cytosol. S-Adenosyl-L-methionine:zymosterol C-methyltransferase (EC 2.1.1.41), encoded by 1582__SBML_DOT!SBML_DOT__peg_._743 or 1582__SBML_DOT!SBML_DOT__peg_._747.

fructan biosynthesis
- 2 Sucrose <-> D-Glucose + 1F-beta-D-Fructosylsucrose in the cytosol. sucrose:sucrose 1'-beta-D-fructosyltransferase (EC 2.4.1.99), encoded by 1582__SBML_DOT!SBML_DOT__peg_._2430 or 1582__SBML_DOT!SBML_DOT__peg_._2575.

glycerol degradation I
- Glycerol [cytosol] <-> Glycerol [extracellular]. glycerol transport in/out via diffusion reversible, encoded by 1582__SBML_DOT!SBML_DOT__peg_._1543.

citrate lyase activation
- ATP + Dephospho-CoA <-> Adenine + 2'-(5''-triphosphoribosyl)-3'-dephospho-CoA in the cytosol. ATP:3'-dephospho-CoA 5-triphosphoribosyltransferase (EC 2.4.2.52, 2.7.8.25), encoded by 1582__SBML_DOT!SBML_DOT__peg_._1957 or 1582__SBML_DOT!SBML_DOT__peg_._372.

Clavulanic acid biosynthesis
- L-Arginine + Glyceraldehyde3-phosphate <-> Phosphate + H+ + L-N2-(2-Carboxyethyl)arginine in the cytosol. rxn03762 (EC 2.5.1.66), encoded by 1582__SBML_DOT!SBML_DOT__peg_._129.

acetyl-CoA fermentation to butanoate II
- NADP + 3-Hydroxybutanoyl-CoA <-> NADPH + 2 H+ + Acetoacetyl-CoA in the cytosol. (S)-3-Hydroxybutanoyl-CoA:NADP+ oxidoreductase (EC 1.1.1.157, 1.1.1.36), encoded by 1582__SBML_DOT!SBML_DOT__peg_._1795 or 1582__SBML_DOT!SBML_DOT__peg_._2225.

Synthesis and degradation of ketone bodies
- H2O + Acetyl-CoA + Acetoacetyl-CoA -> CoA + H+ + HMG-CoA in the cytosol. acetyl-CoA:acetoacetyl-CoA C-acetyltransferase (thioester-hydrolysing, carboxymethyl-forming) (EC 2.3.3.10, 4.1.3.5), encoded by 1582__SBML_DOT!SBML_DOT__peg_._3447.

1,3-propanediol biosynthesis (engineered)
- D-Glucose [extracellular] + H+ [extracellular] <-> D-Glucose [cytosol] + H+ [cytosol]. D-glucose transport in via proton symport, encoded by 1582__SBML_DOT!SBML_DOT__peg_._870.

Arachidonic acid metabolism
- 2 GSH + 15(S)-HPETE <-> H2O + Oxidized glutathione + 15(S)-HETE in the cytosol. Glutathione: 15-HPETE oxidoreductase (EC 1.11.1.9), encoded by 1582__SBML_DOT!SBML_DOT__peg_._1461 or 1582__SBML_DOT!SBML_DOT__peg_._2770.
- 2 GSH + 5(S)-HPETE <-> H2O + Oxidized glutathione + 5-HETE in the cytosol. Glutathione: 5-HPETE oxidoreductase (EC 1.11.1.9), encoded by 1582__SBML_DOT!SBML_DOT__peg_._1461 or 1582__SBML_DOT!SBML_DOT__peg_._2770.

Ether lipid metabolism
- CMP + 2 H+ + Plasmenylethanolamine <-> CDPethanolamine + 1-Alkenyl-2-acylglycerol in the cytosol. rxn07261 (EC 2.7.8.1), encoded by 1582__SBML_DOT!SBML_DOT__peg_._2484.
- CDPethanolamine + 1-Alkyl-2-acylglycerol <-> CMP + 2 H+ + 1-Alkyl-2-acylglycerophosphoethanolamine in the cytosol. CDPethanolamine:1-alkyl-2-acylglycerol ethanolaminephosphotransferase (EC 2.7.8.1), encoded by 1582__SBML_DOT!SBML_DOT__peg_._2484.

Lipoic acid metabolism
- ATP + Lipoate <-> PPi + Lipoyl-AMP in the cytosol. ATP:lipoate adenylyltransferase (EC 2.7.7.63), encoded by 1582__SBML_DOT!SBML_DOT__peg_._2221.

succinoglycan biosynthesis
- UDP-galactose + Undecaprenylphosphate <-> UMP + alpha-D-Galactosyl-diphosphoundecaprenol in the cytosol. UDP galactose:undecaprenyl-phosphate galactose phosphotransferase (EC 2.7.8.6), encoded by 1582__SBML_DOT!SBML_DOT__peg_._3076 or 1582__SBML_DOT!SBML_DOT__peg_._502.

Selenocompound metabolism
- H+ + Selenophosphate + L-Seryl-tRNA(Sec) <-> Phosphate + L-Selenocysteinyl-tRNA(Sec) in the cytosol. selenophosphate:L-seryl-tRNASec selenium transferase (EC 2.9.1.1), encoded by 1582__SBML_DOT!SBML_DOT__peg_._2922.

Polycyclic aromatic hydrocarbon degradation
- H2O + NAD + 1-Hydroxy-2-naphthaldehyde <-> NADH + 2 H+ + 1-Hydroxy-2-naphthoate in the cytosol. rxn03921 (EC 1.2.1.-), encoded by 1582__SBML_DOT!SBML_DOT__peg_._2322.
- H2O + NAD + o-Formylbenzoic acid <-> NADH + 2 H+ + Phthalate in the cytosol. 2-formylbenzoate:NAD+ oxidoreductase (EC 1.2.1.78), encoded by 1582__SBML_DOT!SBML_DOT__peg_._2322.

Lysine degradation
- 2-Oxo-6-aminocaproate -> H2O + H+ + delta1-Piperideine-2-carboxylate in the cytosol. 6-Amino-2-oxohexanoate cyclation, no gene assigned.
- H2O + NADP + Lysopine <-> NADPH + Pyruvate + L-Lysine + H+ in the cytosol. N2-(D-1-carboxylethyl)-L-lysine:NADP+ oxidoreductase (L-lysine-forming) (EC 1.5.1.16), encoded by 1582__SBML_DOT!SBML_DOT__peg_._2426.

Chloroalkane and chloroalkene degradation
- NAD + trans-3-Chloro-2-propene-1-ol <-> NADH + H+ + 3-Chloroallyl aldehyde in the cytosol. trans-3-Chloro-2-propene-1-ol:NAD+ oxidoreductase (EC 1.1.1.1), encoded by 1582__SBML_DOT!SBML_DOT__peg_._1701 or 1582__SBML_DOT!SBML_DOT__peg_._2216 or 1582__SBML_DOT!SBML_DOT__peg_._2976 or 1582__SBML_DOT!SBML_DOT__peg_._3008 or 1582__SBML_DOT!SBML_DOT__peg_._3628.
- NAD + cis-3-Chloro-2-propene-1-ol <-> NADH + H+ + cis-3-Chloroallyl aldehyde in the cytosol. cis-3-Chloro-2-propene-1-ol:NAD+ oxidoreductase (EC 1.1.1.1), encoded by 1582__SBML_DOT!SBML_DOT__peg_._1701 or 1582__SBML_DOT!SBML_DOT__peg_._2216 or 1582__SBML_DOT!SBML_DOT__peg_._2976 or 1582__SBML_DOT!SBML_DOT__peg_._3008 or 1582__SBML_DOT!SBML_DOT__peg_._3628.

Flavone and flavonol biosynthesis
- S-Adenosyl-L-methionine + Apigenin <-> S-Adenosyl-homocysteine + H+ + Acacetin in the cytosol. S-Adenosyl-L-methionine:5,7,4'-trihydroxyflavone 4'-O-methyltransferase (EC 2.1.1.75), encoded by 1582__SBML_DOT!SBML_DOT__peg_._2113 or 1582__SBML_DOT!SBML_DOT__peg_._2733.

rubber biosynthesis
- Isopentenyldiphosphate + Farnesyldiphosphate -> PPi + H+ + trans,trans,cis-Geranylgeranyl diphosphate in the cytosol. Farnesyl diphosphate:Isopentenyl diphosphate farnesyl cistransferase (EC 2.5.1.-), encoded by 1582__SBML_DOT!SBML_DOT__peg_._3150.

Nitrogen metabolism
- H2O + NADP + Nitrite <-> NADPH + H+ + Nitrate in the cytosol. nitrite:NADP+ oxidoreductase (EC 1.7.1.2, 1.7.1.3), encoded by 1582__SBML_DOT!SBML_DOT__peg_._1445 or 1582__SBML_DOT!SBML_DOT__peg_._1449.

sophoraflavanone G biosynthesis
- DMAPP + Leachianone G <-> PPi + H+ + Sophoraflavanone G in the cytosol. dimethylallyl-diphosphate:leachianone-G 2''-dimethylallyltransferase (EC 2.5.1.71), encoded by 1582__SBML_DOT!SBML_DOT__peg_._1891 or 1582__SBML_DOT!SBML_DOT__peg_._2885.

glycerol degradation V
- Phosphoenolpyruvate + Glycerone <-> Pyruvate + Glycerone-phosphate in the cytosol. Phosphoenolpyruvate:glycerone phosphotransferase (EC 2.7.1.121), encoded by 1582__SBML_DOT!SBML_DOT__peg_._3360 or 1582__SBML_DOT!SBML_DOT__peg_._3360 or 1582__SBML_DOT!SBML_DOT__peg_._3359 or 1582__SBML_DOT!SBML_DOT__peg_._3358.

heterolactic fermentation
- NAD + 6-Phospho-D-gluconate <-> NADH + CO2 + D-Ribulose5-phosphate in the cytosol. rxn11040 (EC 1.1.1.343, 1.1.1.44), encoded by 1582__SBML_DOT!SBML_DOT__peg_._3441 or 1582__SBML_DOT!SBML_DOT__peg_._440.

ATP biosynthesis
- ADP [cytosol] + Phosphate [cytosol] + 4 H+ [extracellular] <-> H2O [cytosol] + ATP [cytosol] + 3 H+ [cytosol]. F(1)-ATPase (EC 3.6.3.14, 7.1.2.2), encoded by (1582__SBML_DOT!SBML_DOT__peg_._1940 or 1582__SBML_DOT!SBML_DOT__peg_._361 or 1582__SBML_DOT!SBML_DOT__peg_._377) and (1582__SBML_DOT!SBML_DOT__peg_._1941 or 1582__SBML_DOT!SBML_DOT__peg_._362 or 1582__SBML_DOT!SBML_DOT__peg_._376) and (1582__SBML_DOT!SBML_DOT__peg_._369 or 1582__SBML_DOT!SBML_DOT__peg_._378) and 1582__SBML_DOT!SBML_DOT__peg_._370 and 1582__SBML_DOT!SBML_DOT__peg_._379.

D-Alanine metabolism
- L-Alanine <-> D-Alanine in the cytosol. alanine racemase (EC 5.1.1.1), encoded by 1582__SBML_DOT!SBML_DOT__peg_._139 or 1582__SBML_DOT!SBML_DOT__peg_._3437.
- ATP + 2 D-Alanine -> ADP + Phosphate + H+ + Ala-Ala in the cytosol. D-AlanineD-Alanine ligase (ADP-forming) (EC 6.3.2.4), no gene assigned.

superpathway of methylglyoxal degradation
- D-Lactate + Ubiquinone-8 -> Pyruvate + Ubiquinol-8 in the cytosol. D-lactate dehydrogenase (EC 1.1.-.-, 1.1.2.4, 1.1.5.-), encoded by 1582__SBML_DOT!SBML_DOT__peg_._1216 or 1582__SBML_DOT!SBML_DOT__peg_._1312 or 1582__SBML_DOT!SBML_DOT__peg_._2018 or 1582__SBML_DOT!SBML_DOT__peg_._2667.

aerobic respiration I (cytochrome c)
- NADH + H+ + Ubiquinone-8 -> NAD + Ubiquinol-8 in the cytosol. dihydronicotinamide adenine dinucleotide-coenzyme Q reductase (EC 1.6.5.2, 1.6.5.3, 1.6.5.9), encoded by 1582__SBML_DOT!SBML_DOT__peg_._3689.

dibenzothiophene desulfurization
- H2O + 2'-Hydroxybiphenyl-2-sulfinate <-> Sulfite + 2-Biphenylol in the cytosol. 2'-hydroxybiphenyl-2-sulfinate sulfohydrolase (EC 3.13.1.3), encoded by 1582__SBML_DOT!SBML_DOT__peg_._224 or 1582__SBML_DOT!SBML_DOT__peg_._283 or 1582__SBML_DOT!SBML_DOT__peg_._8.

lactose degradation II
- H2O + 3-Ketolactose <-> beta-D-Glucose + 3-Keto-beta-D-galactose in the cytosol. 3-Ketolactose galactohydrolase (EC 3.2.1.23), encoded by 1582__SBML_DOT!SBML_DOT__peg_._1142.

Toluene degradation
- NAD + (Hydroxymethylphenyl)succinyl-CoA <-> NADH + H+ + Benzoylsuccinyl-CoA in the cytosol. (3S)-3-Hydroxyacyl-CoA:NAD+ oxidoreductase (EC 1.1.1.35), encoded by 1582__SBML_DOT!SBML_DOT__peg_._1795 or 1582__SBML_DOT!SBML_DOT__peg_._2225.

Carotenoid biosynthesis
- Violaxanthin <-> Neoxanthin in the cytosol. violaxanthin-neoxanthin isomerase (epoxide-opening) (EC 5.3.99.9), encoded by 1582__SBML_DOT!SBML_DOT__peg_._2699 or 1582__SBML_DOT!SBML_DOT__peg_._909.
- 9'-cis-Neoxanthin <-> 9-cis-Violaxanthin in the cytosol. violaxanthin-neoxanthin isomerase (epoxide-opening) (EC 5.3.99.9), encoded by 1582__SBML_DOT!SBML_DOT__peg_._2699 or 1582__SBML_DOT!SBML_DOT__peg_._909.

Cyanoamino acid metabolism
- (Z)-Phenylacetaldehyde oxime <-> H2O + Benzyl cyanide in the cytosol. (Z)-phenylacetaldehyde-oxime hydro-lyase (EC 4.99.1.7), encoded by 1582__SBML_DOT!SBML_DOT__peg_._139.

ophiobolin F biosynthesis
- Isopentenyldiphosphate + Geranylgeranyl diphosphate -> PPi + H+ + pendp in the cytosol. geranylgeranyl-diphosphate:isopentenyl-diphosphate transtransferase (EC 2.5.1.81), encoded by (1582__SBML_DOT!SBML_DOT__peg_._2657 or 1582__SBML_DOT!SBML_DOT__peg_._957) or 1582__SBML_DOT!SBML_DOT__peg_._958.

Metabolism of xenobiotics by cytochrome P450
- NADH + H+ + Chloral hydrate <-> H2O + NAD + Trichloroethanol in the cytosol. Trichloroethanol:NAD+ oxidoreductase (EC 1.1.1.1), encoded by 1582__SBML_DOT!SBML_DOT__peg_._1701 or 1582__SBML_DOT!SBML_DOT__peg_._2216 or 1582__SBML_DOT!SBML_DOT__peg_._2976 or 1582__SBML_DOT!SBML_DOT__peg_._3008 or 1582__SBML_DOT!SBML_DOT__peg_._3628.

Glycerolipid metabolism
- ATP + Glycerol <-> ADP + H+ + Glycerol-3-phosphate in the cytosol. ATP:glycerol 3-phosphotransferase (EC 2.7.1.30), encoded by 1582__SBML_DOT!SBML_DOT__peg_._1541 or 1582__SBML_DOT!SBML_DOT__peg_._2086 or 1582__SBML_DOT!SBML_DOT__peg_._34.
- NAD + Glycerol <-> NADH + H+ + D-Glyceraldehyde in the cytosol. Glycerol:NAD+ oxidoreductase (EC 1.1.1.-, 1.1.1.1, 1.1.1.21), encoded by 1582__SBML_DOT!SBML_DOT__peg_._1701 or 1582__SBML_DOT!SBML_DOT__peg_._2216 or 1582__SBML_DOT!SBML_DOT__peg_._2976 or 1582__SBML_DOT!SBML_DOT__peg_._3008 or 1582__SBML_DOT!SBML_DOT__peg_._3628.

Glycosphingolipid biosynthesis - ganglio series
- CMP-N-acetylneuraminate + GM3 <-> CMP + H+ + GD3 in the cytosol. CMP-N-acetylneuraminate:alpha-N-acetylneuraminyl-2,3-beta-D-galactoside alpha-2,8-N-acetylneuraminyltransferase (EC 2.4.99.8), encoded by 1582__SBML_DOT!SBML_DOT__peg_._3179.
- H2O + GM1 <-> Galactose + GM2 in the cytosol. D-Galactosyl-N-acetyl-D-galactosaminyl-(N-acetylneuraminyl)-D- galactosyl-D-glucosylceramide galactohydrolase (EC 3.2.1.23), encoded by 1582__SBML_DOT!SBML_DOT__peg_._1142.

long-chain fatty acid activation
- ATP + CoA + ocdca -> PPi + AMP + H+ + strcoa in the cytosol. acyl-coenzyme A ligase (EC 6.2.1.3), encoded by 1582__SBML_DOT!SBML_DOT__peg_._1894.
- ATP + CoA + Myristic acid -> PPi + AMP + H+ + Myristoyl-CoA in the cytosol. acyl-coenzyme A ligase (EC 6.2.1.3), encoded by 1582__SBML_DOT!SBML_DOT__peg_._1894.

vicianin bioactivation
- Mandelonitrile + Vicianose <-> H2O + (R)-Vicianin in the cytosol. rxn02604 (EC 3.2.1.119), encoded by 1582__SBML_DOT!SBML_DOT__peg_._2191.

L-lysine biosynthesis V
- NADPH + H+ + N2-Acetyl-L-aminoadipyl-delta-phosphate -> NADP + Phosphate + N2-Acetyl-L-aminoadipate semialdehyde in the cytosol. rxn04658 (EC 1.2.1.-), encoded by 1582__SBML_DOT!SBML_DOT__peg_._2322.

superpathway of cytosolic glycolysis (plants), pyruvate dehydrogenase and TCA cycle
- NAD + CoA + 2-Oxoglutarate <-> NADH + CO2 + Succinyl-CoA in the cytosol. 2-Oxoglutarate dehydrogenase complex (EC 1.2.1.M9, 1.2.4.2, 1.8.1.4), encoded by 1582__SBML_DOT!SBML_DOT__peg_._3347.

Drug metabolism - other enzymes
- PRPP + 5-FU <-> PPi + 5-Fluorouridine monophosphate in the cytosol. 5-fluorouridine monophosphate:diphosphate phospho-alpha-D-ribosyl-transferase (EC 2.4.2.10), encoded by 1582__SBML_DOT!SBML_DOT__peg_._2552.
- H2O + H+ + 5'-Deoxy-5-fluorocytidine <-> NH3 + Doxifluridine in the cytosol. 5'-deoxy-5-fluorocytidine aminohydrolase (EC 3.5.4.5), encoded by 1582__SBML_DOT!SBML_DOT__peg_._2870 or 1582__SBML_DOT!SBML_DOT__peg_._3206.

C5-Branched dibasic acid metabolism
- CO2 + 2-Oxobutyrate <-> H+ + Methyloxaloacetate in the cytosol. methyloxaloacetate carboxy-lyase (2-oxobutanoate-forming) (EC 4.1.1.3), encoded by 1582__SBML_DOT!SBML_DOT__peg_._827 or 1582__SBML_DOT!SBML_DOT__peg_._829.

Tyrosine metabolism
- O2 + 2 p-hydroxyphenylpyruvate <-> 2 CO2 + 2 4-Hydroxyphenylacetate in the cytosol. 4-Hydroxyphenylpyruvate:oxygen oxidoreductase (decarboxylating) (EC 1.2.3.13), encoded by 1582__SBML_DOT!SBML_DOT__peg_._2687 or 1582__SBML_DOT!SBML_DOT__peg_._2688 or 1582__SBML_DOT!SBML_DOT__peg_._3445.
- NAD + 3,4-Dihydroxyphenylethyleneglycol <-> NADH + H+ + 3,4-Dihydroxymandelaldehyde in the cytosol. 3,4-Dihydroxyphenylethyleneglycol:NAD+ oxidoreductase (EC 1.1.1.1), encoded by 1582__SBML_DOT!SBML_DOT__peg_._1701 or 1582__SBML_DOT!SBML_DOT__peg_._2216 or 1582__SBML_DOT!SBML_DOT__peg_._2976 or 1582__SBML_DOT!SBML_DOT__peg_._3008 or 1582__SBML_DOT!SBML_DOT__peg_._3628.

Polyketide sugar unit biosynthesis
- dTDP-4-amino-4,6-dideoxy-D-glucose <-> NH3 + dTDP-3-oxo-4,6-dideoxy-D-glucose in the cytosol. dTDP-4-amino-4,6-dideoxy-D-glucose ammonia-lyase(dTDP-3-oxo-4,6-dideoxy-D-glucose-forming) (EC 4.3.1.-), encoded by 1582__SBML_DOT!SBML_DOT__peg_._657 or 1582__SBML_DOT!SBML_DOT__peg_._658.

pentose phosphate pathway (oxidative branch) I
- NADP + D-glucose-6-phosphate <-> NADPH + H+ + 6-phospho-D-glucono-1-5-lactone in the cytosol. D-glucose-6-phosphate:NADP+ 1-oxidoreductase (EC 1.1.1.363, 1.1.1.49), encoded by 1582__SBML_DOT!SBML_DOT__peg_._3005.

2'-deoxymugineic acid phytosiderophore biosynthesis
- 3 S-Adenosyl-L-methionine <-> 4 H+ + 3 5-Methylthioadenosine + Nicotianamine in the cytosol. S-adenosyl-L-methionine:S-adenosyl-L-methionine 3-amino-3-carboxypropyltransferase (EC 2.5.1.43), encoded by 1582__SBML_DOT!SBML_DOT__peg_._3304.

superpathway of pentose and pentitol degradation
- D-Arabinonate <-> H2O + 2-Dehydro-3-deoxy-D-xylonate in the cytosol. D-Arabinonate hydro-lyase (EC 4.2.1.5), encoded by 1582__SBML_DOT!SBML_DOT__peg_._3746.

glycine betaine biosynthesis IV (from glycine)
- S-Adenosyl-homocysteine + H+ + BET -> S-Adenosyl-L-methionine + Dimethylglycine in the cytosol. S-adenosyl-L-methionine:N,N-dimethylglycine N-methyltransferase (EC 2.1.1.-, 2.1.1.157, 2.1.1.161), no gene assigned.
- S-Adenosyl-homocysteine + H+ + Dimethylglycine -> S-Adenosyl-L-methionine + Sarcosine in the cytosol. S-adenosyl-L-methionine:sarcosine N-methyltransferase (EC 2.1.1.-, 2.1.1.156, 2.1.1.157), no gene assigned.

poly(ribitol phosphate) wall teichoic acid biosynthesis I (B. subtilis)
- UDP-N-acetyl-D-mannosamine + Undecaprenyl diphospho N-acetyl-glucosamine -> UDP + N-Acetyl-beta-D-mannosaminyl-1,4-N-acetyl-D- glucosaminyldiphosphoundecaprenol in the cytosol. UDP-N-acetyl-D-mannosamine:N-acetyl-beta-D-glucosaminyldiphosphoundecaprenol beta-1,4-N-acetylmannosaminyltransferase (EC 2.4.1.187), no gene assigned.

enterobacterial common antigen biosynthesis
- UDP-N-acetylglucosamine + Undecaprenylphosphate -> UMP + Undecaprenyl diphospho N-acetyl-glucosamine in the cytosol. UDP-N-acetyl-D-glucosamine:undecaprenyl-phosphate N-acetyl-D-glucosamine phosphotransferase (EC 2.7.8.33), no gene assigned.